A KEGG organism pathway
Organism: Agrobacterium pusense IRBG74 (Prokaryotes > Bacteria > Alphaproteobacteria > Agrobacterium)
Derived from the reference map by orthology, which does not show that the pathway is active here.

Reaction sequence 1
Step 1: D-Glucose 1-phosphate => dTDP-glucose. dTTP + D-Glucose 1-phosphate <=> Diphosphate + dTDP-glucose (R02328, EC 2.7.7.24). Catalysed by glucose-1-phosphate thymidylyltransferase: rfbA (BN877_II1692).
Step 2: dTDP-glucose => dTDP-4-oxo-6-deoxy-D-glucose. dTDP-glucose <=> dTDP-4-oxo-6-deoxy-D-glucose + H2O (R06513, EC 4.2.1.46). Catalysed by dTDP-glucose 4,6-dehydratase: rfbB (BN877_II1694).
Step 3: dTDP-4-oxo-6-deoxy-D-glucose <=> dTDP-4-dehydro-beta-L-rhamnose (R06514, EC 5.1.3.13). Catalysed by dTDP-4-dehydrorhamnose 3,5-epimerase: rfbC (BN877_II1695).
Step 4: dTDP-4-dehydro-beta-L-rhamnose => dTDP-L-rhamnose. dTDP-L-rhamnose + NADP+ <=> dTDP-4-dehydro-beta-L-rhamnose + NADPH + H+ (R02777, EC 1.1.1.133). Catalysed by dTDP-4-dehydrorhamnose reductase: rfbD (BN877_II1693).

Reaction sequence 2
Step 1: GDP-mannose => GDP-4-dehydro-6-deoxy-D-mannose. GDP-mannose <=> GDP-4-dehydro-6-deoxy-D-mannose + H2O (R00888, EC 4.2.1.47). Catalysed by GDPmannose 4,6-dehydratase: noeL (BN877_p0266).
Step 2: GDP-4-dehydro-6-deoxy-D-mannose => GDP-L-fucose. GDP-L-fucose + NADP+ <=> GDP-4-dehydro-6-deoxy-D-mannose + NADPH + H+ (R05692, EC 1.1.1.271). Catalysed by GDP-L-fucose synthase: nolK (BN877_p0268).

Further reactions
- UDP-glucose => UDP-glucuronate. UDP-glucose + H2O + 2 NAD+ <=> UDP-glucuronate + 2 NADH + 2 H+ (R00286, EC 1.1.1.22). Catalysed by UDPglucose 6-dehydrogenase: rkpK (BN877_II1280).
- CDP-3,6-dideoxy-D-glucose <=> CDP-3,6-dideoxy-D-mannose (R04266, EC 5.1.3.10). Catalysed by CDP-paratose 2-epimerase: BN877_II1875.
- UDP-N-acetyl-alpha-D-glucosamine => UDP-N-acetyl-2-amino-2-deoxy-D-glucuronate. UDP-N-acetyl-alpha-D-glucosamine + 2 NAD+ + H2O <=> UDP-N-acetyl-2-amino-2-deoxy-D-glucuronate + 2 NADH + 2 H+ (R00421, EC 1.1.1.136). Catalysed by UDP-N-acetyl-D-glucosamine dehydrogenase: wbpA (BN877_I2667).
- D-Mannose 1-phosphate <=> GDP-mannose. GTP + D-Mannose 1-phosphate <=> Diphosphate + GDP-mannose (R00885, EC 2.7.7.13). Catalysed by mannose-1-phosphate guanylyltransferase / mannose-6-phosphate isomerase: manC (BN877_II1481).
- D-Glucose 1-phosphate <=> UDP-glucose. UTP + D-Glucose 1-phosphate <=> Diphosphate + UDP-glucose (R00289, EC 2.7.7.9). Catalysed by UTP--glucose-1-phosphate uridylyltransferase: exoN (BN877_II1178), galU (BN877_II0730).
- N-Acetyl-alpha-D-glucosamine 1-phosphate => UDP-N-acetyl-alpha-D-glucosamine. UTP + N-Acetyl-alpha-D-glucosamine 1-phosphate <=> Diphosphate + UDP-N-acetyl-alpha-D-glucosamine (R00416, EC 2.7.7.23). Catalysed by bifunctional UDP-N-acetylglucosamine pyrophosphorylase / glucosamine-1-phosphate N-acetyltransferase: glmU (BN877_I1753).

Other genes on the map
- galE1 (BN877_I0507): UDP-glucose 4-epimerase [K01784; EC 5.1.3.2]
- exoB (BN877_II1296): UDP-glucose 4-epimerase [K01784; EC 5.1.3.2]
- BN877_II1376: Nucleoside-diphosphate-sugar epimerase [K01784; EC 5.1.3.2]
- BN877_I1592: putative NAD dependent epimerase/dehydratase family protein [K01784; EC 5.1.3.2]
- lspL (BN877_II1279): UDP-glucuronate 5'-epimerase [K08679; EC 5.1.3.6]
- manB (BN877_I2454): Phosphomannomutase [K01840; EC 5.4.2.8]

Compounds on the reference map, across all species
UDP-glucose; UDP-N-acetyl-alpha-D-glucosamine; UDP-alpha-D-galactose; D-Fructose 6-phosphate; GDP-mannose; D-Glucose 1-phosphate; CMP-N-acetylneuraminate; UDP-glucuronate; UDP-N-acetyl-D-galactosamine; N-Acetylneuraminate; D-Mannose 6-phosphate; GDP-L-fucose; CDP-glucose; UDP-D-galacturonate; D-Mannose 1-phosphate; N-Acetyl-D-mannosamine; dTDP-4-dehydro-beta-L-rhamnose; dTDP-glucose; UDP-N-acetyl-D-mannosamine; CDP-4-dehydro-6-deoxy-D-glucose; GDP-4-dehydro-6-deoxy-D-mannose; CDP-abequose; UDP-L-iduronate; GDP-6-deoxy-D-talose; GDP-6-deoxy-D-mannose; dTDP-6-deoxy-beta-L-talose; dTDP-L-rhamnose; CDP-3,6-dideoxy-D-glucose; CDP-3,6-dideoxy-D-mannose; UDP-alpha-D-galactofuranose; dTDP-4-amino-4,6-dideoxy-D-glucose; CDP-4-dehydro-3,6-dideoxy-D-glucose; dTDP-4-amino-4,6-dideoxy-D-galactose; N-Acetyl-alpha-D-glucosamine 1-phosphate; UDP-N-acetyl-2-amino-2-deoxy-D-glucuronate; UDP-2-acetamido-4-dehydro-2,6-dideoxyglucose; UDP-2-acetamido-4-amino-2,4,6-trideoxy-alpha-D-glucose; dTDP-4-acetamido-4,6-dideoxy-D-glucose; UDP-N-acetyl-D-mannosaminouronate; dTDP-D-fucose; dTDP-4-oxo-6-deoxy-D-glucose; dTDP-3-oxo-6-deoxy-D-glucose; dTDP-3-amino-3,6-dideoxy-D-glucose; UDP-N-acetyl-D-galactosaminuronic acid; CDP-4-dehydro-3,6-dideoxy-D-glucose epimer; CDP-ascarylose; UDP-2,3-diacetamido-2,3-dideoxy-alpha-D-glucuronate; UDP-2,3-diacetamido-2,3-dideoxy-alpha-D-mannuronate; UDP-2-acetamido-2,6-dideoxy-beta-L-arabino-hexos-4-ulose; dTDP-3-amino-3,6-dideoxy-alpha-D-galactopyranose; dTDP-3-dehydro-6-deoxy-alpha-D-galactopyranose; UDP-4-amino-4,6-dideoxy-N-acetyl-beta-L-altrosamine; UDP-2,4-bis(acetamido)-2,4,6-trideoxy-beta-L-altropyranose; 2,4-Bis(acetamido)-2,4,6-trideoxy-beta-L-altropyranose; Pseudaminic acid; CMP-pseudaminic acid; dTDP-3-acetamido-3,6-dideoxy-alpha-D-galactopyranose; UDP-2-acetamido-3-amino-2,3-dideoxy-alpha-D-glucuronate; UDP-2-acetamido-2-deoxy-alpha-D-ribo-hex-3-uluronate; dTDP-4-acetamido-4,6-dideoxy-alpha-D-galactose; GDP-4-dehydro-3,6-dideoxy-alpha-D-mannose; GDP-beta-L-colitose; GDP-4-amino-4,6-dideoxy-alpha-D-mannose; GDP-4-acetamido-4,6-dideoxy-alpha-D-mannose; dTDP-alpha-D-fucofuranose; UDP-2-acetamido-2,6-dideoxy-beta-L-talose; UDP-2-acetamido-2,6-dideoxy-beta-L-lyxo-4-hexulose; UDP-N-acetyl-beta-L-fucosamine; UDP-2-acetamido-2-deoxy-alpha-D-galacturonamide; UDP-2,3-dideoxy-2-acetamido-3-acetamidino-alpha-D-mannuronic acid; UDP-2-acetamido-4-(D-alanylamino)-2,4,6-trideoxy-alpha-D-glucopyranose; UDP-2-acetamido-4-(D-alanylamino)-2,4,6-trideoxy-alpha-D-mannopyranose; 2-Acetamido-4-(D-alanylamino)-2,4,6-trideoxy-D-mannopyranose; 5-N-Acetyl-7-N-(D-alanyl)-legionaminic acid; CMP-5-N-acetyl-7-N-(D-alanyl)-legionaminic acid; UDP-2,4-diacetamido-2,4,6-trideoxy-beta-L-idose; UDP-2,4-diacetamido-2,4,6-trideoxy-beta-L-gulose; 2,4-Diacetamido-2,4,6-trideoxy-beta-L-gulose; 5,7-Diacetamido-3,5,7,9-tetradeoxy-L-glycero-D-galacto-non-2-ulosonic acid; CMP-5,7-diacetamido-3,5,7,9-tetradeoxy-L-glycero-D-galacto-non-2-ulosonic acid; dTDP-3-acetamido-3,6-dideoxy-alpha-D-glucose; UDP-2-acetamido-2,6-dideoxy-beta-L-mannose; UDP-2-acetamido-2,6-dideoxy-beta-L-glucose; UDP-2-acetamido-2,6-dideoxy-alpha-D-galactose; UDP-2-acetamido-2,6-dideoxy-alpha-D-glucose; UDP-2,6-dideoxy-2-acetamidino-beta-L-galactose; UDP-4-amino-4,6-dideoxy-N-acetyl-beta-L-idosamine; GDP-N-formyl-alpha-D-perosamine; UDP-2-acetamido-4-amino-2,4,6-trideoxy-D-galactose; UDP-2-acetamido-2-deoxy-L-altruronic acid

This pathway is O-Antigen nucleotide sugar biosynthesis - Agrobacterium pusense IRBG74.
KEGG pathway rir00541
Class: Metabolism > Glycan biosynthesis and metabolism

The O-antigen is a repetitive glycan polymer with a repeat unit of two to six sugar residues, and comprises the outermost and immunogenic domain of the lipopolysaccharide (map00540). Most of the sugar residues are derived from nucleotide sugars and the genes for their biosynthesis seem to be well conserved among Gram-negative bacterial species. They include UDP-sugars synthesized from Glc-1P via UDP-Glc or from GlcNAc-1P via UDP-GlcNAc, GDP-sugars synthesized from Fru-6P via GDP-Man, and dTDP-sugars and CDP-sugars synthesized from Glc-1P via dTDP-Glc and CDP-Glc, respectively. CMP-sugars are also synthesized from UDP-GlcNAc. The O-antigen nucleotide sugar biosynthesis genes often form gene clusters with glycosyltransferase genes and other processing genes such as for translocation and polymerization.

Modules complete in this genome
- dTDP-L-Rha biosynthesis, Glc-1P => dTDP-L-Rha (M00793)
- GDP-L-Fuc biosynthesis, GDP-Man => GDP-L-Fuc (M01016)

Related pathways
- Amino sugar and nucleotide sugar metabolism
